One subsystem of Path2Models BMID000000142845, a genome-scale metabolic model of Marinobacter adhaerens (strain HP15): 2 reactions and 2 genes.
The model assigns no subsystems; reactions are grouped by the KEGG pathway of their KEGG reaction, so a group may be only a fragment of its pathway. Arrows are two-way because the pipeline did not curate directions.

reaction | equation | compartment | EC | gene rule | PMID
D-alanine:D-alanine ligase (ADP-forming) | H(+) + D-alanyl-D-alanine + ADP + phosphate ⇌ 2 D-alanine zwitterion + ATP | intracellular | 6.3.2.4 | HP15_566 | -
alanine racemase | D-alanine zwitterion ⇌ L-alanine zwitterion | intracellular | 5.1.1.1 | HP15_630 | -

Subsystem: D-Alanine metabolism